One subsystem of 818.23 (emmamglass/PATHGENN), a genome-scale metabolic model of Bacteroides thetaiotaomicron: 6 reactions and 18 genes.
The model file names no subsystems; reactions are grouped by the subsystem or pathway that their identifiers have in BiGG, VMH, KEGG or MetaCyc, so a group may be only a fragment of its pathway.
Identifiers like btho:Btheta7330_02052 are KEGG genes, often of other species, which seem to stand in for this genome's matching genes.

- Carbamate + ATP <=> ADP + Carbamoylphosphate in the cytosol. ATP:carbamate phosphotransferase (EC 2.7.2.2), encoded by btho:Btheta7330_02052 or ctc:CTC_01706 or haxi:HAALTHF_04080n or bth:BT_0557 or btho:Btheta7330_00453.
- Hydroxylamine + NADH + 2 H+ => H2O + NAD + NH3 in the cytosol. Hydroxylamine Reductase (Nadh) (EC 1.7.1.10, 1.7.99.1), encoded by btho:Btheta7330_02277 or mew:MSWAN_2151.
- 2 H2O + NH3 + 6 Cytochrome c3+ <=> Nitrite + 7 H+ + 6 Cytochrome c2+ in the cytosol. ammonia:ferricytochrome-c oxidoreductase (EC 1.7.2.2), encoded by dak:DaAHT2_0048 or ete:ETEE_1009 or mvr:X781_4990 or btho:Btheta7330_01800 or btho:Btheta7330_01801.
- Ethylnitronate + O2 + H+ + FMNH2 <=> H2O + FMN + Acetaldehyde + Nitrite in the cytosol. ethylnitronate:oxygen 2-oxidoreductase (nitrite-forming) (EC 1.13.12.16), encoded by btho:Btheta7330_01125.
- 3 NADH + 4 H+ + Nitrite => NH4OH + H2O + 3 NAD in the cytosol. ammonium-hydroxide:NADP+ oxidoreductase (EC 1.7.1.4), encoded by tma:TM0754 or dal:Dalk_2354.
- N2 + 16 H2O + 16 ATP + 8 Reducedferredoxin <=> 16 ADP + 16 Phosphate + 2 NH3 + 6 H+ + 8 Oxidizedferredoxin + H2 in the cytosol. reduced ferredoxin:dinitrogen oxidoreductase (ATP-hydrolysing) (EC 1.18.6.1), encoded by cki:Calkr_1798 or mmaz:MmTuc01_0740 or chd:Calhy_2145.

Subsystem: Nitrogen metabolism